# De Novo Triacylglycerol Biosynthesis TG(8:0/i-19:0/i-20:0) (SMP0106646, PW107687)

Organism: Rattus norvegicus
Category: Metabolic

## Reactions and transport
1. NADH + Dihydroxyacetone phosphate + Hydrogen Ion => NAD + Glycerol 3-phosphate; catalysed by Glycerol-3-phosphate dehydrogenase [NAD(+)], cytoplasmic (Gpd1l)
2. Octanoyl-CoA + Glycerol 3-phosphate => Coenzyme A + LPA(8:0/0:0); catalysed by Glycerol-3-phosphate acyltransferase 2, mitochondrial (Gpat2)
3. Transport: LPA(8:0/0:0) [Mitochondrial Outer Membrane] => LPA(8:0/0:0) [Endoplasmic Reticulum Membrane]
4. LPA(8:0/0:0) + Isononadecanoyl-CoA => Coenzyme A + PA(8:0/i-19:0); catalysed by 1-acylglycerol-3-phosphate O-acyltransferase 1
5. Water + PA(8:0/i-19:0) => DG(8:0/i-19:0/0:0) + Phosphate; catalysed by Lipin 2
6. DG(8:0/i-19:0/0:0) + Isoeicosanoyl-CoA => Coenzyme A + TG(8:0/i-19:0/i-20:0); catalysed by Diacylglycerol O-acyltransferase (Dgat1)

## Linked pathways
Glycolysis via Dihydroxyacetone phosphate

## Proteins
Glycerol-3-phosphate dehydrogenase [NAD(+)] (Gpd1l, D3ZAP9); Glycerol-3-phosphate acyltransferase 2, mitochondrial (Gpat2, D3ZI76); 1-acylglycerol-3-phosphate O-acyltransferase 1; Lipin 2; Diacylglycerol O-acyltransferase 1 (Dgat1, Q9ERM3)

## Metabolites
Coenzyme A; DG(8:0/i-19:0/0:0); Dihydroxyacetone phosphate; Glycerol 3-phosphate; Hydrogen Ion; Isoeicosanoyl-CoA; Isononadecanoyl-CoA; LPA(8:0/0:0); NAD; NADH; Octanoyl-CoA; PA(8:0/i-19:0); Phosphate; TG(8:0/i-19:0/i-20:0); Water

## Summary
A triglyceride (TG, triacylglycerol, TAG, or triacylglyceride) is an ester derived from glycerol and three fatty acids. Triglycerides are the main constituents of body fat in humans and other animals, as well as vegetable fat. They are also present in the blood to enable the bidirectional transference of adipose fat and blood glucose from the liver, and are a major component of human skin oils (Wikipedia). De novo biosynthesis of triglycerides is also known as the phosphatidic acid pathway, and it is mainly associated with the liver and adipose tissue. All membrane-localized enzymes are coloured dark green in the image. First, dihydroxyacetone phosphate (or glycerone phosphate) from glycolysis is used by the cytosolic enzyme glycerol-3-phosphate dehydrogenase [NAD(+)] to synthesize sn-glycerol 3-phosphate. Second, the mitochondrial outer membrane enzyme glycerol-3-phosphate acyltransferase esterifies an acyl-group to the sn-1 position of sn-glycerol 3-phosphate to form 1-acyl-sn-glycerol 3-phosphate (lysophosphatidic acid or LPA). The next three steps are localized to the endoplasmic reticulum membrane. The enzyme 1-acyl-sn-glycerol-3-phosphate acyltransferase converts LPA into phosphatidic acid (1,2-diacyl-sn-glycerol 3-phosphate) by esterifying an acyl-group to the sn-2 position of the glycerol backbone. Next, magnesium-dependent phosphatidate phosphatase catalyzes the conversion of phosphatidic acid into diacylglycerol. Last, the enzyme diacylglycerol O-acyltransferase synthesizes triacylglycerol from diacylglycerol and a fatty acyl-CoA.